One subsystem of Lactobacillus paracasei subsp. paracasei Lpp228 (Tjmoutinho/Lactobacillus), a genome-scale metabolic model of Lacticaseibacillus paracasei subsp. paracasei Lpp228: 110 reactions and 118 genes.
The model file names no subsystems; reactions are grouped by the subsystem or pathway that their identifiers have in BiGG, VMH, KEGG or MetaCyc, so a group may be only a fragment of its pathway.

reaction | equation | compartment | EC | gene rule | PMID
hydrogenase (ubiquinone-8: 2 protons) | 2 H+ [cytosol] + H2 [cytosol] + Ubiquinone-8 [cytosol] → 2 H+ [extracellular] + Ubiquinol-8 [cytosol] | several | 1.18.99.1 | 1256205_._3_._peg_._1185 or 1256205_._3_._peg_._1358 or 1256205_._3_._peg_._1359 | -
L-methionine R-oxide transport via ABC system | H2O [cytosol] + ATP [cytosol] + L-methionine R-oxide [extracellular] → ADP [cytosol] + Phosphate [cytosol] + H+ [cytosol] + L-methionine R-oxide [cytosol] | several | - | (1256205_._3_._peg_._2997 or 1256205_._3_._peg_._2998 or 1256205_._3_._peg_._73) and 1256205_._3_._peg_._2319 | -
Lead (Pb+2) ABC transporter | H2O [cytosol] + ATP [cytosol] + Pb [cytosol] → ADP [cytosol] + Phosphate [cytosol] + H+ [cytosol] + Pb [extracellular] | several | - | 1256205_._3_._peg_._2042 or 1256205_._3_._peg_._2887 or 1256205_._3_._peg_._413 or 1256205_._3_._peg_._457 | -
glycine transport in/out via proton symport | Glycine [extracellular] + H+ [extracellular] ⇌ Glycine [cytosol] + H+ [cytosol] | several | 2.A.3.1.- | 1256205_._3_._peg_._1500 | -
oligopeptide-transporting ATPase | H2O [cytosol] + ATP [cytosol] + L-alanylglycine [extracellular] → ADP [cytosol] + Phosphate [cytosol] + H+ [cytosol] + L-alanylglycine [cytosol] | several | 3.6.3.23, 3.A.1.5.- | (1256205_._3_._peg_._2103 or 1256205_._3_._peg_._2516 or 1256205_._3_._peg_._2876) or (1256205_._3_._peg_._2105 or 1256205_._3_._peg_._2283 or 1256205_._3_._peg_._2874) or (1256205_._3_._peg_._2102 or 1256205_._3_._peg_._2285 or 1256205_._3_._peg_._2875) or (1256205_._3_._peg_._1396 or 1256205_._3_._peg_._2106 or 1256205_._3_._peg_._240 or 1256205_._3_._peg_._2892 or 1256205_._3_._peg_._2897 or 1256205_._3_._peg_._356 or 1256205_._3_._peg_._747) | -
Dipeptide transport via ABC system (ala-thr) | H2O [cytosol] + ATP [cytosol] + ala-L-Thr-L [extracellular] → ADP [cytosol] + Phosphate [cytosol] + H+ [cytosol] + ala-L-Thr-L [cytosol] | several | 3.A.1.5.- | (1256205_._3_._peg_._2103 or 1256205_._3_._peg_._2516 or 1256205_._3_._peg_._2876) or (1256205_._3_._peg_._2105 or 1256205_._3_._peg_._2283 or 1256205_._3_._peg_._2874) or (1256205_._3_._peg_._2102 or 1256205_._3_._peg_._2285 or 1256205_._3_._peg_._2875) or (1256205_._3_._peg_._1396 or 1256205_._3_._peg_._2106 or 1256205_._3_._peg_._240 or 1256205_._3_._peg_._2892 or 1256205_._3_._peg_._2897 or 1256205_._3_._peg_._356 or 1256205_._3_._peg_._747) | -
Dipeptide transport via ABC system (ala-glu) | H2O [cytosol] + ATP [cytosol] + ala-L-glu-L [extracellular] → ADP [cytosol] + Phosphate [cytosol] + H+ [cytosol] + ala-L-glu-L [cytosol] | several | 3.A.1.5.- | (1256205_._3_._peg_._2103 or 1256205_._3_._peg_._2516 or 1256205_._3_._peg_._2876) or (1256205_._3_._peg_._2105 or 1256205_._3_._peg_._2283 or 1256205_._3_._peg_._2874) or (1256205_._3_._peg_._2102 or 1256205_._3_._peg_._2285 or 1256205_._3_._peg_._2875) or (1256205_._3_._peg_._1396 or 1256205_._3_._peg_._2106 or 1256205_._3_._peg_._240 or 1256205_._3_._peg_._2892 or 1256205_._3_._peg_._2897 or 1256205_._3_._peg_._356 or 1256205_._3_._peg_._747) | -
salicin transport via PEP:Pyr PTS | Phosphoenolpyruvate [cytosol] + Salicin [extracellular] ⇌ Pyruvate [cytosol] + Salicin-6P [cytosol] | several | - | 1256205_._3_._peg_._1524 and 1256205_._3_._peg_._2372 and 1256205_._3_._peg_._2372 and 1256205_._3_._peg_._2372 | -
D-glucosamine transport via PEP:Pyr PTS | Phosphoenolpyruvate [cytosol] + GLUM [extracellular] ⇌ Pyruvate [cytosol] + D-Glucosamine phosphate [cytosol] | several | - | 1256205_._3_._peg_._1524 | -
D-fructose transport via PEP:Pyr PTS | Phosphoenolpyruvate [cytosol] + D-Fructose [extracellular] ⇌ Pyruvate [cytosol] + D-fructose-1-phosphate [cytosol] | several | - | (1256205_._3_._peg_._159 or 1256205_._3_._peg_._2928) and (1256205_._3_._peg_._159 or 1256205_._3_._peg_._2928) and 1256205_._3_._peg_._1524 and 1256205_._3_._peg_._2928 | -
mannitol transport via PEP:Pyr PTS | Phosphoenolpyruvate [cytosol] + D-Mannitol [extracellular] ⇌ Pyruvate [cytosol] + D-mannitol-1-phosphate [cytosol] | several | - | (1256205_._3_._peg_._111 or 1256205_._3_._peg_._341) and (1256205_._3_._peg_._111 or 1256205_._3_._peg_._341) and 1256205_._3_._peg_._1524 and 1256205_._3_._peg_._339 | -
maltose transport via PEP:Pyr PTS | Phosphoenolpyruvate [cytosol] + Maltose [extracellular] ⇌ Pyruvate [cytosol] + maltose-6-phosphate [cytosol] | several | - | 1256205_._3_._peg_._1524 and 1256205_._3_._peg_._899 and 1256205_._3_._peg_._899 | -
sucrose transport via PEP:Pyr PTS | Phosphoenolpyruvate [cytosol] + Sucrose [extracellular] ⇌ Pyruvate [cytosol] + 6-Phosphosucrose [cytosol] | several | - | 1256205_._3_._peg_._1524 and 1256205_._3_._peg_._2799 and 1256205_._3_._peg_._2799 | -
Galactitol transport via PEP:Pyr PTS | Phosphoenolpyruvate [cytosol] + Dulcose [extracellular] ⇌ Pyruvate [cytosol] + Galactitol 1-phosphate [cytosol] | several | - | 1256205_._3_._peg_._1524 and 1256205_._3_._peg_._2574 | -
N-Acetyl-D-glucosamine transport via PEP:Pyr PTS | Phosphoenolpyruvate [cytosol] + N-Acetyl-D-glucosamine [extracellular] ⇌ Pyruvate [cytosol] + N-Acetyl-D-glucosamine 6-phosphate [cytosol] | several | - | 1256205_._3_._peg_._1524 | -
arbutin transport via PEP:Pyr PTS | Phosphoenolpyruvate [cytosol] + Ursin [extracellular] ⇌ Pyruvate [cytosol] + Arbutin-6P [cytosol] | several | - | 1256205_._3_._peg_._1524 and 1256205_._3_._peg_._2372 and 1256205_._3_._peg_._2372 and 1256205_._3_._peg_._2372 | -
Lactose transport via PEP:Pyr PTS | Phosphoenolpyruvate [cytosol] + LACT [extracellular] ⇌ Pyruvate [cytosol] + Lactose-6-phosphate [cytosol] | several | - | 1256205_._3_._peg_._2838 or 1256205_._3_._peg_._2840 or 1256205_._3_._peg_._2838 | -
D-sorbitol transport via PEP:Pyr PTS | Phosphoenolpyruvate [cytosol] + Sorbitol [extracellular] ⇌ Pyruvate [cytosol] + Sorbitol 6-phosphate [cytosol] | several | - | 1256205_._3_._peg_._1524 and 1256205_._3_._peg_._918 and 1256205_._3_._peg_._920 | -
D-mannose transport via PEP:Pyr PTS | Phosphoenolpyruvate [cytosol] + D-Mannose [extracellular] ⇌ Pyruvate [cytosol] + D-mannose-6-phosphate [cytosol] | several | - | (1256205_._3_._peg_._135 or 1256205_._3_._peg_._148 or 1256205_._3_._peg_._184 or 1256205_._3_._peg_._270 or 1256205_._3_._peg_._937) or ((1256205_._3_._peg_._185 or 1256205_._3_._peg_._271 or 1256205_._3_._peg_._938) and (1256205_._3_._peg_._2689 or 1256205_._3_._peg_._272) and (1256205_._3_._peg_._272 or 1256205_._3_._peg_._81) and 1256205_._3_._peg_._1524) | -
D-glucose transport via PEP:Pyr PTS | D-Glucose [extracellular] + Phosphoenolpyruvate [cytosol] ⇌ Pyruvate [cytosol] + D-glucose-6-phosphate [cytosol] | several | - | 1256205_._3_._peg_._1524 or (1256205_._3_._peg_._899 and 1256205_._3_._peg_._899) | -
trehalose transport via PEP:Pyr PTS | Phosphoenolpyruvate [cytosol] + TRHL [extracellular] ⇌ Pyruvate [cytosol] + Trehalose 6-phosphate [cytosol] | several | - | 1256205_._3_._peg_._1029 and 1256205_._3_._peg_._1029 and 1256205_._3_._peg_._1524 | -
cellobiose transport via PEP:Pyr PTS | Phosphoenolpyruvate [cytosol] + CELB [extracellular] ⇌ Pyruvate [cytosol] + cellobiose 6-phoshate [cytosol] | several | - | ((1256205_._3_._peg_._257 or 1256205_._3_._peg_._2642 or 1256205_._3_._peg_._41 or 1256205_._3_._peg_._965) and (1256205_._3_._peg_._260 or 1256205_._3_._peg_._2647 or 1256205_._3_._peg_._42 or 1256205_._3_._peg_._967)) or (1256205_._3_._peg_._1691 or 1256205_._3_._peg_._259 or 1256205_._3_._peg_._40 or 1256205_._3_._peg_._968) | -
Cadmium-translocating P-type ATPase | H2O [cytosol] + ATP [cytosol] + Cd2+ [cytosol] → ADP [cytosol] + Phosphate [cytosol] + H+ [cytosol] + Cd2+ [extracellular] | several | 3.6.3.3, 3.6.3.46, 3.A.3.-.- | 1256205_._3_._peg_._2042 or 1256205_._3_._peg_._2887 or 1256205_._3_._peg_._413 or 1256205_._3_._peg_._457 | -
ATP phosphohydrolase (glycerol-3-phosphate-importing) | H2O [cytosol] + ATP [cytosol] + Glycerol-3-phosphate [extracellular] → ADP [cytosol] + Phosphate [cytosol] + H+ [cytosol] + Glycerol-3-phosphate [cytosol] | several | 3.6.3.20, 7.6.2.j | 1256205_._3_._peg_._205 or 1256205_._3_._peg_._203 or 1256205_._3_._peg_._204 | -
H2Ot5 | H2O [cytosol] → H2O [extracellular] | several | - | - | -
oligopeptide-transporting ATPase | H2O [cytosol] + ATP [cytosol] + Cys-Gly [extracellular] → ADP [cytosol] + Phosphate [cytosol] + H+ [cytosol] + Cys-Gly [cytosol] | several | 3.6.3.23, 3.A.1.5.- | (1256205_._3_._peg_._2103 or 1256205_._3_._peg_._2516 or 1256205_._3_._peg_._2876) or (1256205_._3_._peg_._2105 or 1256205_._3_._peg_._2283 or 1256205_._3_._peg_._2874) or (1256205_._3_._peg_._2102 or 1256205_._3_._peg_._2285 or 1256205_._3_._peg_._2875) or (1256205_._3_._peg_._1396 or 1256205_._3_._peg_._2106 or 1256205_._3_._peg_._240 or 1256205_._3_._peg_._2892 or 1256205_._3_._peg_._2897 or 1256205_._3_._peg_._356 or 1256205_._3_._peg_._747) | -
D-gluconate transport via proton symport, reversible | H+ [extracellular] + GLCN [extracellular] ⇌ H+ [cytosol] + GLCN [cytosol] | several | - | 1256205_._3_._peg_._645 | -
Ammonia transport via diffusion | NH3 [extracellular] ⇌ NH3 [cytosol] | several | - | 1256205_._3_._peg_._2867 | -
hexanesulfonate transport via ABC system | H2O [cytosol] + ATP [cytosol] + hexanesulfonate [extracellular] → ADP [cytosol] + Phosphate [cytosol] + H+ [cytosol] + hexanesulfonate [cytosol] | several | - | 1256205_._3_._peg_._545 | -
iron (II) transport via ABC system | H2O [cytosol] + ATP [cytosol] + Fe2+ [extracellular] → ADP [cytosol] + Phosphate [cytosol] + H+ [cytosol] + Fe2+ [cytosol] | several | - | 1256205_._3_._peg_._1006 | -
oligopeptide-transporting ATPase | H2O [cytosol] + ATP [cytosol] + Gly-Met [extracellular] → ADP [cytosol] + Phosphate [cytosol] + H+ [cytosol] + Gly-Met [cytosol] | several | 3.6.3.23, 3.A.1.5.- | (1256205_._3_._peg_._2103 or 1256205_._3_._peg_._2516 or 1256205_._3_._peg_._2876) or (1256205_._3_._peg_._2105 or 1256205_._3_._peg_._2283 or 1256205_._3_._peg_._2874) or (1256205_._3_._peg_._2102 or 1256205_._3_._peg_._2285 or 1256205_._3_._peg_._2875) or (1256205_._3_._peg_._1396 or 1256205_._3_._peg_._2106 or 1256205_._3_._peg_._240 or 1256205_._3_._peg_._2892 or 1256205_._3_._peg_._2897 or 1256205_._3_._peg_._356 or 1256205_._3_._peg_._747) | -
phosphate-transporting ATPase | H2O [cytosol] + ATP [cytosol] + Phosphate [extracellular] ⇌ ADP [cytosol] + 2 Phosphate [cytosol] + H+ [cytosol] | several | 3.6.3.27, 3.A.1.7.-, 7.3.2.1 | (1256205_._3_._peg_._1663 or 1256205_._3_._peg_._1664) and (1256205_._3_._peg_._1667 or 1256205_._3_._peg_._2443) and 1256205_._3_._peg_._1665 and 1256205_._3_._peg_._1666 | -
nonpolar-amino-acid-transporting ATPase | H2O [cytosol] + ATP [cytosol] + L-Methionine [extracellular] → ADP [cytosol] + Phosphate [cytosol] + L-Methionine [cytosol] + H+ [cytosol] | several | 3.6.3.22 | (1256205_._3_._peg_._2997 or 1256205_._3_._peg_._2998 or 1256205_._3_._peg_._73) and 1256205_._3_._peg_._2319 | -
cytochrome oxidase bo3 (ubiquinol-8: 2.5 protons) | 0.5 O2 [cytosol] + 2.5 H+ [cytosol] + Ubiquinol-8 [cytosol] → H2O [cytosol] + 2.5 H+ [extracellular] + Ubiquinone-8 [cytosol] | several | - | (1256205_._3_._peg_._1184 or 1256205_._3_._peg_._1358 or 1256205_._3_._peg_._1359) and (1256205_._3_._peg_._1185 or 1256205_._3_._peg_._1358 or 1256205_._3_._peg_._1359) | -
Choline ABC transport | H2O [cytosol] + ATP [cytosol] + Choline sulfate [extracellular] → ADP [cytosol] + Phosphate [cytosol] + H+ [cytosol] + Choline sulfate [cytosol] | several | - | 1256205_._3_._peg_._461 | -
zinc transport via ABC system | H2O [cytosol] + ATP [cytosol] + Zn2+ [extracellular] → ADP [cytosol] + Phosphate [cytosol] + Zn2+ [cytosol] + H+ [cytosol] | several | 3.A.1.15.-, 7.2.2.s | 1256205_._3_._peg_._657 | -
choline transport via ABC system | H2O [cytosol] + ATP [cytosol] + Choline [extracellular] → ADP [cytosol] + Phosphate [cytosol] + H+ [cytosol] + Choline [cytosol] | several | - | 1256205_._3_._peg_._461 | -
oligopeptide-transporting ATPase | H2O [cytosol] + ATP [cytosol] + ala-L-asp-L [extracellular] → ADP [cytosol] + Phosphate [cytosol] + H+ [cytosol] + ala-L-asp-L [cytosol] | several | 3.6.3.23, 3.A.1.5.- | (1256205_._3_._peg_._2103 or 1256205_._3_._peg_._2516 or 1256205_._3_._peg_._2876) or (1256205_._3_._peg_._2105 or 1256205_._3_._peg_._2283 or 1256205_._3_._peg_._2874) or (1256205_._3_._peg_._2102 or 1256205_._3_._peg_._2285 or 1256205_._3_._peg_._2875) or (1256205_._3_._peg_._1396 or 1256205_._3_._peg_._2106 or 1256205_._3_._peg_._240 or 1256205_._3_._peg_._2892 or 1256205_._3_._peg_._2897 or 1256205_._3_._peg_._356 or 1256205_._3_._peg_._747) | -
melibiose transport in via symport | H+ [extracellular] + Melibiose [extracellular] ⇌ H+ [cytosol] + Melibiose [cytosol] | several | - | 1256205_._3_._peg_._1000 | -
ethanesulfonate transport via ABC system | H2O [cytosol] + ATP [cytosol] + ethanesulfonate [extracellular] → ADP [cytosol] + Phosphate [cytosol] + H+ [cytosol] + ethanesulfonate [cytosol] | several | - | 1256205_._3_._peg_._545 | -
ATP phosphohydrolase (taurine-importing) | H2O [cytosol] + ATP [cytosol] + Taurine [extracellular] → ADP [cytosol] + Phosphate [cytosol] + H+ [cytosol] + Taurine [cytosol] | several | 3.6.3.36, 3.A.1.17.- | 1256205_._3_._peg_._545 | -
Gly-Phe ABC transporters | H2O [cytosol] + ATP [cytosol] + Gly-Phe [extracellular] → ADP [cytosol] + Phosphate [cytosol] + H+ [cytosol] + Gly-Phe [cytosol] | several | 3.A.1.5.- | (1256205_._3_._peg_._2103 or 1256205_._3_._peg_._2516 or 1256205_._3_._peg_._2876) or (1256205_._3_._peg_._2105 or 1256205_._3_._peg_._2283 or 1256205_._3_._peg_._2874) or (1256205_._3_._peg_._2102 or 1256205_._3_._peg_._2285 or 1256205_._3_._peg_._2875) or (1256205_._3_._peg_._1396 or 1256205_._3_._peg_._2106 or 1256205_._3_._peg_._240 or 1256205_._3_._peg_._2892 or 1256205_._3_._peg_._2897 or 1256205_._3_._peg_._356 or 1256205_._3_._peg_._747) | -
D-serine transport via proton symport | H+ [extracellular] + D-Serine [extracellular] ⇌ H+ [cytosol] + D-Serine [cytosol] | several | 2.A.3.1.- | 1256205_._3_._peg_._1500 | -
SERt2 | L-Serine [extracellular] + H+ [extracellular] ⇌ L-Serine [cytosol] + H+ [cytosol] | several | 2.A.42.-.- | 1256205_._3_._peg_._1500 | -
D-methionine transport via ABC system | H2O [cytosol] + ATP [cytosol] + D-Methionine [extracellular] → ADP [cytosol] + Phosphate [cytosol] + H+ [cytosol] + D-Methionine [cytosol] | several | 7.4.2.j | (1256205_._3_._peg_._2997 or 1256205_._3_._peg_._2998 or 1256205_._3_._peg_._73) and 1256205_._3_._peg_._2319 | -
Butyro-betaine ABC transport | H2O [cytosol] + ATP [cytosol] + Butyro-betaine [extracellular] → ADP [cytosol] + Phosphate [cytosol] + H+ [cytosol] + Butyro-betaine [cytosol] | several | - | (1256205_._3_._peg_._1163 or 1256205_._3_._peg_._2557) and (1256205_._3_._peg_._1164 or 1256205_._3_._peg_._3017) and (1256205_._3_._peg_._1165 or 1256205_._3_._peg_._3017) | -
Gly-Cys ABC transporters | H2O [cytosol] + ATP [cytosol] + Gly-Cys [extracellular] → ADP [cytosol] + Phosphate [cytosol] + H+ [cytosol] + Gly-Cys [cytosol] | several | 3.A.1.5.- | (1256205_._3_._peg_._2103 or 1256205_._3_._peg_._2516 or 1256205_._3_._peg_._2876) or (1256205_._3_._peg_._2105 or 1256205_._3_._peg_._2283 or 1256205_._3_._peg_._2874) or (1256205_._3_._peg_._2102 or 1256205_._3_._peg_._2285 or 1256205_._3_._peg_._2875) or (1256205_._3_._peg_._1396 or 1256205_._3_._peg_._2106 or 1256205_._3_._peg_._240 or 1256205_._3_._peg_._2892 or 1256205_._3_._peg_._2897 or 1256205_._3_._peg_._356 or 1256205_._3_._peg_._747) | -
Xanthine ion-coupled transport | H+ [extracellular] + XAN [extracellular] ⇌ H+ [cytosol] + XAN [cytosol] | several | 2.A.40.-.- | 1256205_._3_._peg_._2152 | -
oligopeptide-transporting ATPase | H2O [cytosol] + ATP [cytosol] + Gly-Gln [extracellular] → ADP [cytosol] + Phosphate [cytosol] + H+ [cytosol] + Gly-Gln [cytosol] | several | 3.6.3.23, 3.A.1.5.- | (1256205_._3_._peg_._2103 or 1256205_._3_._peg_._2516 or 1256205_._3_._peg_._2876) or (1256205_._3_._peg_._2105 or 1256205_._3_._peg_._2283 or 1256205_._3_._peg_._2874) or (1256205_._3_._peg_._2102 or 1256205_._3_._peg_._2285 or 1256205_._3_._peg_._2875) or (1256205_._3_._peg_._1396 or 1256205_._3_._peg_._2106 or 1256205_._3_._peg_._240 or 1256205_._3_._peg_._2892 or 1256205_._3_._peg_._2897 or 1256205_._3_._peg_._356 or 1256205_._3_._peg_._747) | -
riboflavin transport in via proton symport | H+ [extracellular] + Riboflavin [extracellular] ⇌ H+ [cytosol] + Riboflavin [cytosol] | several | - | 1256205_._3_._peg_._1435 | -
ATP phosphohydrolase (disaccharide-importing) | H2O [cytosol] + ATP [cytosol] + Amylotriose [extracellular] → ADP [cytosol] + Phosphate [cytosol] + H+ [cytosol] + Amylotriose [cytosol] | several | 3.6.3.18 | 1256205_._3_._peg_._1074 | -
D-alanine transport via proton symport | H+ [extracellular] + D-Alanine [extracellular] ⇌ H+ [cytosol] + D-Alanine [cytosol] | several | 2.A.3.1.- | 1256205_._3_._peg_._1500 or 1256205_._3_._peg_._1500 | -
monosaccharide-transporting ATPase | H2O [cytosol] + ATP [cytosol] + Thyminose [extracellular] → ADP [cytosol] + Phosphate [cytosol] + H+ [cytosol] + Thyminose [cytosol] | several | 3.6.3.17 | 1256205_._3_._peg_._2620 and 1256205_._3_._peg_._2621 and 1256205_._3_._peg_._2622 | -
Maltose-ABC transport | H2O [cytosol] + ATP [cytosol] + Maltose [extracellular] → ADP [cytosol] + Phosphate [cytosol] + H+ [cytosol] + Maltose [cytosol] | several | 3.6.3.18, 3.6.3.19, 3.A.1.1.- | 1256205_._3_._peg_._1074 | -
Isethionate transport via ABC system | H2O [cytosol] + ATP [cytosol] + Isethionate [extracellular] → ADP [cytosol] + Phosphate [cytosol] + H+ [cytosol] + Isethionate [cytosol] | several | - | 1256205_._3_._peg_._545 | -
butanesulfonate transport via ABC system | H2O [cytosol] + ATP [cytosol] + butanesulfonate [extracellular] → ADP [cytosol] + Phosphate [cytosol] + H+ [cytosol] + butanesulfonate [cytosol] | several | - | 1256205_._3_._peg_._545 | -
L-lysine reversible transport via proton symport | L-Lysine [extracellular] + H+ [extracellular] ⇌ L-Lysine [cytosol] + H+ [cytosol] | several | - | 1256205_._3_._peg_._1816 | -
Glycine betaine transport via ABC system | H2O [cytosol] + ATP [cytosol] + BET [extracellular] → ADP [cytosol] + Phosphate [cytosol] + H+ [cytosol] + BET [cytosol] | several | 3.A.1.12.- | ((1256205_._3_._peg_._1163 or 1256205_._3_._peg_._2557) and (1256205_._3_._peg_._1164 or 1256205_._3_._peg_._3017) and (1256205_._3_._peg_._1165 or 1256205_._3_._peg_._3017)) or (1256205_._3_._peg_._1163 or 1256205_._3_._peg_._2557) | -
Gly-Try ABC transporters | H2O [cytosol] + ATP [cytosol] + Gly-Tyr [extracellular] → ADP [cytosol] + Phosphate [cytosol] + H+ [cytosol] + Gly-Tyr [cytosol] | several | 3.A.1.5.- | (1256205_._3_._peg_._2103 or 1256205_._3_._peg_._2516 or 1256205_._3_._peg_._2876) or (1256205_._3_._peg_._2105 or 1256205_._3_._peg_._2283 or 1256205_._3_._peg_._2874) or (1256205_._3_._peg_._2102 or 1256205_._3_._peg_._2285 or 1256205_._3_._peg_._2875) or (1256205_._3_._peg_._1396 or 1256205_._3_._peg_._2106 or 1256205_._3_._peg_._240 or 1256205_._3_._peg_._2892 or 1256205_._3_._peg_._2897 or 1256205_._3_._peg_._356 or 1256205_._3_._peg_._747) | -
ATP phosphohydrolase (ferric-ion-transporting) | H2O [cytosol] + ATP [cytosol] + fe3 [extracellular] → ADP [cytosol] + Phosphate [cytosol] + H+ [cytosol] + fe3 [cytosol] | several | 3.6.3.30, 7.2.2.e | - | -
Proton sodium antiport | H+ [cytosol] + Na+ [extracellular] ⇌ H+ [extracellular] + Na+ [cytosol] | several | - | (1256205_._3_._peg_._1285 or 1256205_._3_._peg_._1286 or 1256205_._3_._peg_._3010) or 1256205_._3_._peg_._1014 or 1256205_._3_._peg_._1014 | -
manganese transport in via proton symport | Mn2+ [extracellular] + H+ [extracellular] → Mn2+ [cytosol] + H+ [cytosol] | several | 2.A.55.-.- | 1256205_._3_._peg_._2097 or 1256205_._3_._peg_._2704 or 1256205_._3_._peg_._585 | -
cobalt transport in/out via permease (no H+) | Co2+ [cytosol] ⇌ Co2+ [extracellular] | several | - | 1256205_._3_._peg_._1267 or 1256205_._3_._peg_._1906 or 1256205_._3_._peg_._2706 or 1256205_._3_._peg_._2985 | -
arsenobetaine transport in via ABC system | H2O [cytosol] + ATP [cytosol] + ARSENOBETAINE [extracellular] → ADP [cytosol] + Phosphate [cytosol] + H+ [cytosol] + ARSENOBETAINE [cytosol] | several | - | (1256205_._3_._peg_._1163 or 1256205_._3_._peg_._2557) and (1256205_._3_._peg_._1164 or 1256205_._3_._peg_._3017) and (1256205_._3_._peg_._1165 or 1256205_._3_._peg_._3017) | -
L-methionine S-oxide transport via ABC system | H2O [cytosol] + ATP [cytosol] + L-Methionine S-oxide [extracellular] → ADP [cytosol] + Phosphate [cytosol] + H+ [cytosol] + L-Methionine S-oxide [cytosol] | several | - | (1256205_._3_._peg_._2997 or 1256205_._3_._peg_._2998 or 1256205_._3_._peg_._73) and 1256205_._3_._peg_._2319 | -
Mercury (Hg+2) ABC transporter | H2O [cytosol] + ATP [cytosol] + Hg2+ [cytosol] → ADP [cytosol] + Phosphate [cytosol] + H+ [cytosol] + Hg2+ [extracellular] | several | - | 1256205_._3_._peg_._2042 or 1256205_._3_._peg_._2887 or 1256205_._3_._peg_._413 or 1256205_._3_._peg_._457 | -
oligopeptide-transporting ATPase | H2O [cytosol] + ATP [cytosol] + Ala-Leu [extracellular] → ADP [cytosol] + Phosphate [cytosol] + H+ [cytosol] + Ala-Leu [cytosol] | several | 3.6.3.23, 3.A.1.5.- | (1256205_._3_._peg_._2103 or 1256205_._3_._peg_._2516 or 1256205_._3_._peg_._2876) or (1256205_._3_._peg_._2105 or 1256205_._3_._peg_._2283 or 1256205_._3_._peg_._2874) or (1256205_._3_._peg_._2102 or 1256205_._3_._peg_._2285 or 1256205_._3_._peg_._2875) or (1256205_._3_._peg_._1396 or 1256205_._3_._peg_._2106 or 1256205_._3_._peg_._240 or 1256205_._3_._peg_._2892 or 1256205_._3_._peg_._2897 or 1256205_._3_._peg_._356 or 1256205_._3_._peg_._747) | -
cysteate transport via ABC system | H2O [cytosol] + ATP [cytosol] + L-Cysteate [extracellular] → ADP [cytosol] + Phosphate [cytosol] + H+ [cytosol] + L-Cysteate [cytosol] | several | - | 1256205_._3_._peg_._545 | -
oligopeptide-transporting ATPase | H2O [cytosol] + ATP [cytosol] + gly-asp-L [extracellular] → ADP [cytosol] + Phosphate [cytosol] + H+ [cytosol] + gly-asp-L [cytosol] | several | 3.6.3.23 | (1256205_._3_._peg_._2103 or 1256205_._3_._peg_._2516 or 1256205_._3_._peg_._2876) or (1256205_._3_._peg_._2105 or 1256205_._3_._peg_._2283 or 1256205_._3_._peg_._2874) or (1256205_._3_._peg_._2102 or 1256205_._3_._peg_._2285 or 1256205_._3_._peg_._2875) or (1256205_._3_._peg_._1396 or 1256205_._3_._peg_._2106 or 1256205_._3_._peg_._240 or 1256205_._3_._peg_._2892 or 1256205_._3_._peg_._2897 or 1256205_._3_._peg_._356 or 1256205_._3_._peg_._747) | -
MOPS transport via ABC system | H2O [cytosol] + ATP [cytosol] + MOPS [extracellular] → ADP [cytosol] + Phosphate [cytosol] + H+ [cytosol] + MOPS [cytosol] | several | - | 1256205_._3_._peg_._545 | -
cytochrome oxidase bd (menaquinol-8: 2 protons) | 0.5 O2 [cytosol] + 2 H+ [cytosol] + Menaquinol 8 [cytosol] → H2O [cytosol] + 2 H+ [extracellular] + Menaquinone 8 [cytosol] | several | - | (1256205_._3_._peg_._1185 or 1256205_._3_._peg_._1358 or 1256205_._3_._peg_._1359) or (1256205_._3_._peg_._1184 or 1256205_._3_._peg_._1358 or 1256205_._3_._peg_._1359) | -
Crotono-betaine ABC transport | H2O [cytosol] + ATP [cytosol] + crotonobetaine [extracellular] → ADP [cytosol] + Phosphate [cytosol] + H+ [cytosol] + crotonobetaine [cytosol] | several | - | (1256205_._3_._peg_._1163 or 1256205_._3_._peg_._2557) and (1256205_._3_._peg_._1164 or 1256205_._3_._peg_._3017) and (1256205_._3_._peg_._1165 or 1256205_._3_._peg_._3017) | -
sulfoacetate transport via ABC system | H2O [cytosol] + ATP [cytosol] + Sulfoacetate [extracellular] → ADP [cytosol] + Phosphate [cytosol] + H+ [cytosol] + Sulfoacetate [cytosol] | several | - | 1256205_._3_._peg_._545 | -
Dipeptide transport via ABC system (gly-pro-L) | H2O [cytosol] + ATP [cytosol] + gly-pro-L [extracellular] → ADP [cytosol] + Phosphate [cytosol] + H+ [cytosol] + gly-pro-L [cytosol] | several | 3.A.1.5.- | (1256205_._3_._peg_._2103 or 1256205_._3_._peg_._2516 or 1256205_._3_._peg_._2876) or (1256205_._3_._peg_._2105 or 1256205_._3_._peg_._2283 or 1256205_._3_._peg_._2874) or (1256205_._3_._peg_._2102 or 1256205_._3_._peg_._2285 or 1256205_._3_._peg_._2875) or (1256205_._3_._peg_._1396 or 1256205_._3_._peg_._2106 or 1256205_._3_._peg_._240 or 1256205_._3_._peg_._2892 or 1256205_._3_._peg_._2897 or 1256205_._3_._peg_._356 or 1256205_._3_._peg_._747) | -
maltohexaose transport via ABC system | H2O [cytosol] + ATP [cytosol] + Maltohexaose [extracellular] → ADP [cytosol] + Phosphate [cytosol] + H+ [cytosol] + Maltohexaose [cytosol] | several | - | 1256205_._3_._peg_._1074 | -
Gly-Leu ABC transporters | H2O [cytosol] + ATP [cytosol] + Gly-Leu [extracellular] → ADP [cytosol] + Phosphate [cytosol] + H+ [cytosol] + Gly-Leu [cytosol] | several | 3.A.1.5.- | (1256205_._3_._peg_._2103 or 1256205_._3_._peg_._2516 or 1256205_._3_._peg_._2876) or (1256205_._3_._peg_._2105 or 1256205_._3_._peg_._2283 or 1256205_._3_._peg_._2874) or (1256205_._3_._peg_._2102 or 1256205_._3_._peg_._2285 or 1256205_._3_._peg_._2875) or (1256205_._3_._peg_._1396 or 1256205_._3_._peg_._2106 or 1256205_._3_._peg_._240 or 1256205_._3_._peg_._2892 or 1256205_._3_._peg_._2897 or 1256205_._3_._peg_._356 or 1256205_._3_._peg_._747) | -
ABC-type manganese permease complex | H2O [cytosol] + ATP [cytosol] + Mn2+ [extracellular] → ADP [cytosol] + Phosphate [cytosol] + Mn2+ [cytosol] + H+ [cytosol] | several | 3.6.3.35, 3.A.1.15.-, 7.2.2.c | (1256205_._3_._peg_._575 or 1256205_._3_._peg_._576) and 1256205_._3_._peg_._573 and 1256205_._3_._peg_._574 | -
O2 transport via diffusion | O2 [extracellular] ⇌ O2 [cytosol] | several | - | - | -
Dipeptide transport via ABC system (gly-glu) | H2O [cytosol] + ATP [cytosol] + gly-glu-L [extracellular] → ADP [cytosol] + Phosphate [cytosol] + H+ [cytosol] + gly-glu-L [cytosol] | several | - | (1256205_._3_._peg_._2103 or 1256205_._3_._peg_._2516 or 1256205_._3_._peg_._2876) or (1256205_._3_._peg_._2105 or 1256205_._3_._peg_._2283 or 1256205_._3_._peg_._2874) or (1256205_._3_._peg_._2102 or 1256205_._3_._peg_._2285 or 1256205_._3_._peg_._2875) or (1256205_._3_._peg_._1396 or 1256205_._3_._peg_._2106 or 1256205_._3_._peg_._240 or 1256205_._3_._peg_._2892 or 1256205_._3_._peg_._2897 or 1256205_._3_._peg_._356 or 1256205_._3_._peg_._747) | -
methanesulfonate transport via ABC system | H2O [cytosol] + ATP [cytosol] + methanesulfonate [extracellular] → ADP [cytosol] + Phosphate [cytosol] + H+ [cytosol] + methanesulfonate [cytosol] | several | - | 1256205_._3_._peg_._545 | -
oligopeptide-transporting ATPase | H2O [cytosol] + ATP [cytosol] + Ala-Gln [extracellular] → ADP [cytosol] + Phosphate [cytosol] + H+ [cytosol] + Ala-Gln [cytosol] | several | 3.6.3.23, 3.A.1.5.- | (1256205_._3_._peg_._2103 or 1256205_._3_._peg_._2516 or 1256205_._3_._peg_._2876) or (1256205_._3_._peg_._2105 or 1256205_._3_._peg_._2283 or 1256205_._3_._peg_._2874) or (1256205_._3_._peg_._2102 or 1256205_._3_._peg_._2285 or 1256205_._3_._peg_._2875) or (1256205_._3_._peg_._1396 or 1256205_._3_._peg_._2106 or 1256205_._3_._peg_._240 or 1256205_._3_._peg_._2892 or 1256205_._3_._peg_._2897 or 1256205_._3_._peg_._356 or 1256205_._3_._peg_._747) | -
Uracil permease | H+ [extracellular] + Uracil [extracellular] ⇌ H+ [cytosol] + Uracil [cytosol] | several | 2.A.40.-.- | 1256205_._3_._peg_._2806 | -
ATP phosphohydrolase (polar-amino-acid-importing) | H2O [cytosol] + ATP [cytosol] + L-Glutamine [extracellular] → ADP [cytosol] + Phosphate [cytosol] + L-Glutamine [cytosol] + H+ [cytosol] | several | 3.6.3.21, 7.4.2.1 | 1256205_._3_._peg_._1540 or 1256205_._3_._peg_._291 | -
Dipeptide transport via ABC system (met-ala) | H2O [cytosol] + ATP [cytosol] + met-L-ala-L [extracellular] → ADP [cytosol] + Phosphate [cytosol] + H+ [cytosol] + met-L-ala-L [cytosol] | several | 3.A.1.5.- | (1256205_._3_._peg_._2103 or 1256205_._3_._peg_._2516 or 1256205_._3_._peg_._2876) or (1256205_._3_._peg_._2105 or 1256205_._3_._peg_._2283 or 1256205_._3_._peg_._2874) or (1256205_._3_._peg_._2102 or 1256205_._3_._peg_._2285 or 1256205_._3_._peg_._2875) or (1256205_._3_._peg_._1396 or 1256205_._3_._peg_._2106 or 1256205_._3_._peg_._240 or 1256205_._3_._peg_._2892 or 1256205_._3_._peg_._2897 or 1256205_._3_._peg_._356 or 1256205_._3_._peg_._747) | -
Dipeptide transport via ABC system (gly-asn) | H2O [cytosol] + ATP [cytosol] + gly-asn-L [extracellular] → ADP [cytosol] + Phosphate [cytosol] + H+ [cytosol] + gly-asn-L [cytosol] | several | 3.A.1.5.- | (1256205_._3_._peg_._2103 or 1256205_._3_._peg_._2516 or 1256205_._3_._peg_._2876) or (1256205_._3_._peg_._2105 or 1256205_._3_._peg_._2283 or 1256205_._3_._peg_._2874) or (1256205_._3_._peg_._2102 or 1256205_._3_._peg_._2285 or 1256205_._3_._peg_._2875) or (1256205_._3_._peg_._1396 or 1256205_._3_._peg_._2106 or 1256205_._3_._peg_._240 or 1256205_._3_._peg_._2892 or 1256205_._3_._peg_._2897 or 1256205_._3_._peg_._356 or 1256205_._3_._peg_._747) | -
Potassium uptake | K+ [extracellular] ⇌ K+ [cytosol] | several | 1.A.1.-.- | 1256205_._3_._peg_._1465 | -
oligopeptide-transporting ATPase | H2O [cytosol] + ATP [cytosol] + Ala-His [extracellular] → ADP [cytosol] + Phosphate [cytosol] + H+ [cytosol] + Ala-His [cytosol] | several | 3.6.3.23, 3.A.1.5.- | (1256205_._3_._peg_._2103 or 1256205_._3_._peg_._2516 or 1256205_._3_._peg_._2876) or (1256205_._3_._peg_._2105 or 1256205_._3_._peg_._2283 or 1256205_._3_._peg_._2874) or (1256205_._3_._peg_._2102 or 1256205_._3_._peg_._2285 or 1256205_._3_._peg_._2875) or (1256205_._3_._peg_._1396 or 1256205_._3_._peg_._2106 or 1256205_._3_._peg_._240 or 1256205_._3_._peg_._2892 or 1256205_._3_._peg_._2897 or 1256205_._3_._peg_._356 or 1256205_._3_._peg_._747) | -
thiamine transport via ABC system | H2O [cytosol] + ATP [cytosol] + Thiamin [extracellular] → ADP [cytosol] + Phosphate [cytosol] + H+ [cytosol] + Thiamin [cytosol] | several | 7.6.2.p | 1256205_._3_._peg_._741 and 1256205_._3_._peg_._742 | -
Myo-inositol transporter 1 | H+ [extracellular] + L-Inositol [extracellular] ⇌ H+ [cytosol] + L-Inositol [cytosol] | several | - | 1256205_._3_._peg_._1525 or 1256205_._3_._peg_._631 | -
CO2 transporter via diffusion | CO2 [extracellular] ⇌ CO2 [cytosol] | several | - | - | -
sulfate transport in via proton symport | Sulfate [extracellular] + H+ [extracellular] → Sulfate [cytosol] + H+ [cytosol] | several | 2.A.53.-.- | - | -
nonpolar-amino-acid-transporting ATPase | H2O [cytosol] + ATP [cytosol] + L-Isoleucine [extracellular] → ADP [cytosol] + Phosphate [cytosol] + H+ [cytosol] + L-Isoleucine [cytosol] | several | 3.6.3.22 | - | -
Octadecanoate transport via proton symport | H+ [extracellular] + ocdca [extracellular] → H+ [cytosol] + ocdca [cytosol] | several | - | - | -
ATP phosphohydrolase (polar-amino-acid-importing) | H2O [cytosol] + ATP [cytosol] + L-Arginine [extracellular] → ADP [cytosol] + Phosphate [cytosol] + L-Arginine [cytosol] + H+ [cytosol] | several | 3.6.3.21, 3.A.1.3.- | - | -
chlorideion transport out via diffusion | Cl- [extracellular] → Cl- [cytosol] | several | - | - | -
Menaquinone transport | Menaquinone 7 [extracellular] → Menaquinone 7 [cytosol] | several | - | - | -
nonpolar-amino-acid-transporting ATPase | H2O [cytosol] + ATP [cytosol] + L-Valine [extracellular] → ADP [cytosol] + Phosphate [cytosol] + H+ [cytosol] + L-Valine [cytosol] | several | 3.6.3.22 | - | -
folate transport via proton simport | H+ [extracellular] + Folate [extracellular] → H+ [cytosol] + Folate [cytosol] | several | - | - | -
Pantothenate sodium symporter | PAN [extracellular] + Na+ [extracellular] → PAN [cytosol] + Na+ [cytosol] | several | - | - | -
L-tryptophan transport in via proton symport | L-Tryptophan [extracellular] + H+ [extracellular] → L-Tryptophan [cytosol] + H+ [cytosol] | several | 2.A.3.1.- | - | -
spermidine transport via ABC system | H2O [cytosol] + ATP [cytosol] + Spermidine [extracellular] → ADP [cytosol] + Phosphate [cytosol] + H+ [cytosol] + Spermidine [cytosol] | several | 3.6.3.31 | - | -
calcium transport in/out via proton antiporter | Ca2+ [extracellular] + H+ [cytosol] → Ca2+ [cytosol] + H+ [extracellular] | several | 2.A.19.-.- | - | -
Heme transport via ABC system | H2O [cytosol] + ATP [cytosol] + Heme [extracellular] → ADP [cytosol] + Phosphate [cytosol] + Heme [cytosol] + H+ [cytosol] | several | - | - | -
NMN permease | Nicotinamide ribonucleotide [extracellular] → Nicotinamide ribonucleotide [cytosol] | several | - | - | -
Copper transport via ABC system | H2O [cytosol] + ATP [cytosol] + Cu2+ [extracellular] → ADP [cytosol] + Phosphate [cytosol] + Cu2+ [cytosol] + H+ [cytosol] | several | - | 1256205_._3_._peg_._2042 or 1256205_._3_._peg_._2887 or 1256205_._3_._peg_._413 or 1256205_._3_._peg_._457 | -
Copper-transporting ATPase | H2O [cytosol] + ATP [cytosol] + Cu2+ [cytosol] → ADP [cytosol] + Phosphate [cytosol] + Cu2+ [extracellular] + H+ [cytosol] | several | 3.6.3.-, 3.6.3.4, 3.A.3.-.- | 1256205_._3_._peg_._2042 or 1256205_._3_._peg_._2887 or 1256205_._3_._peg_._413 or 1256205_._3_._peg_._457 | -
Mg2+-importing ATPase | H2O [cytosol] + ATP [cytosol] + Mg [extracellular] → ADP [cytosol] + Phosphate [cytosol] + H+ [cytosol] + Mg [cytosol] | several | 3.6.3.2, 7.2.2.m | - | -
magnesium transport in/out via permease (no H+) | Mg [cytosol] ⇌ Mg [extracellular] | several | 1.A.35.-.- | 1256205_._3_._peg_._1267 or 1256205_._3_._peg_._1906 or 1256205_._3_._peg_._2706 or 1256205_._3_._peg_._2985 | -
monosaccharide-transporting ATPase | H2O [cytosol] + ATP [cytosol] + D-Ribose [extracellular] → ADP [cytosol] + Phosphate [cytosol] + H+ [cytosol] + D-Ribose [cytosol] | several | 3.6.3.17 | 1256205_._3_._peg_._2620 and 1256205_._3_._peg_._2621 and 1256205_._3_._peg_._2622 | -
D-ribose transport out via ABC system | H2O [cytosol] + ATP [cytosol] + D-Ribose [cytosol] → ADP [cytosol] + Phosphate [cytosol] + H+ [cytosol] + D-Ribose [extracellular] | several | 3.A.1.2.- | 1256205_._3_._peg_._2620 and 1256205_._3_._peg_._2621 and 1256205_._3_._peg_._2622 | -

Subsystem: Transport